Gut microbiome atlas model msp_1125: genome-scale metabolic model of Eggerthella sp. CAG:368 (metagenomic species pangenome msp_1125)
An automatically built model of a metagenomic species pangenome from the Human Gut Microbiome Atlas. It has no gene rules.

The model has 1343 reactions, 1380 metabolites and 0 genes. Metabolites by compartment: cytosol 1239, boundary 136, extracellular 4, extracellularC 1.
The model file names no subsystems; reactions are grouped by the subsystem or pathway that their identifiers have in BiGG, VMH, KEGG or MetaCyc, so a group may be only a fragment of its pathway.

Subsystems (reactions, genes):
- Reactions with no subsystem: 368, 0
- Transport: 149, 0
- Exchange and demand reactions: 128, 0
- Purine metabolism: 46, 0
- Pyrimidine metabolism: 35, 0
- Fatty acid biosynthesis: 33, 0
- Cysteine and methionine metabolism: 23, 0
- Arginine and proline metabolism: 21, 0
- Ubiquinone and other terpenoid-quinone biosynthesis: 18, 0
- Glycine, serine and threonine metabolism: 17, 0
- Phenylalanine, tyrosine and tryptophan biosynthesis: 16, 0
- Terpenoid backbone biosynthesis: 16, 0
- Aminoacyl-tRNA biosynthesis: 16, 0
- Glycolysis / Gluconeogenesis: 15, 0
- Alanine, aspartate and glutamate metabolism: 15, 0
- Pantothenate and CoA biosynthesis: 13, 0
- Valine, leucine and isoleucine biosynthesis: 13, 0
- Folate biosynthesis: 12, 0
- Lysine biosynthesis: 12, 0
- Glycerolipid metabolism: 12, 0
- Nicotinate and nicotinamide metabolism: 11, 0
- Glycerophospholipid metabolism: 11, 0
- One carbon pool by folate: 11, 0
- Pentose phosphate pathway: 11, 0
- Porphyrin and chlorophyll metabolism: 10, 0
- Amino sugar and nucleotide sugar metabolism: 10, 0
- Thiamine metabolism: 10, 0
- Histidine metabolism: 10, 0
- Fatty Acid Degradation: 10, 0
- Riboflavin metabolism: 9, 0
- Pyruvate metabolism: 9, 0
- Peptidoglycan biosynthesis: 9, 0
- Propanoate metabolism: 8, 0
- Valine, leucine and isoleucine degradation: 8, 0
- Primary bile acid biosynthesis: 8, 0
- Phenylalanine metabolism: 7, 0
- Citrate cycle (TCA cycle): 7, 0
- Glyoxylate and dicarboxylate metabolism: 7, 0
- Glutathione metabolism: 7, 0
- Tryptophan metabolism: 7, 0
- Starch and sucrose metabolism: 6, 0
- Fructose and mannose metabolism: 6, 0
- Butanoate metabolism: 6, 0
- Fatty acid elongation: 6, 0
- Drug metabolism - other enzymes: 6, 0
- Nitrogen metabolism: 5, 0
- Vitamin B6 metabolism: 5, 0
- Pentose and glucuronate interconversions: 5, 0
- Galactose metabolism: 5, 0
- beta-Alanine metabolism: 5, 0
- Sulfur metabolism: 5, 0
- Streptomycin biosynthesis: 5, 0
- Cyanoamino acid metabolism: 5, 0
- Chloroalkane and chloroalkene degradation: 5, 0
- Lysine degradation: 4, 0
- Steroid hormone biosynthesis: 4, 0
- Methane metabolism: 3, 0
- Taurine and hypotaurine metabolism: 3, 0
- D-Glutamine and D-glutamate metabolism: 3, 0
- D-Alanine metabolism: 3, 0
- Synthesis and degradation of ketone bodies: 3, 0
- Phosphonate and phosphinate metabolism: 3, 0
- Ascorbate and aldarate metabolism: 3, 0
- Phenylpropanoid biosynthesis: 3, 0
- Lipopolysaccharide biosynthesis: 3, 0
- Selenocompound metabolism: 3, 0
- D-Arginine and D-ornithine metabolism: 3, 0
- Limonene and pinene degradation: 3, 0
- alpha-Linolenic acid metabolism: 3, 0
- Nitrotoluene degradation: 3, 0
- Carbon fixation in photosynthetic organisms: 2, 0
- Biotin metabolism: 2, 0
- Aminobenzoate degradation: 2, 0
- Sphingolipid metabolism: 2, 0
- L-idonate degradation: 2, 0
- Benzoate degradation: 2, 0
- Tyrosine metabolism: 2, 0
- enterobacterial common antigen biosynthesis: 2, 0
- Caprolactam degradation: 2, 0
- Styrene degradation: 2, 0
- Naphthalene degradation: 2, 0
- Lipoic acid metabolism: 2, 0
- Retinol metabolism: 2, 0
- (aminomethyl)phosphonate degradation: 1, 0
- pyruvate fermentation to acetate and lactate I: 1, 0
- superoxide radicals degradation: 1, 0
- superpathway of chorismate metabolism: 1, 0
- S-methyl-5-thio-alpha-D-ribose 1-phosphate degradation II: 1, 0
- succinoglycan biosynthesis: 1, 0
- L-lysine biosynthesis I: 1, 0
- C5-Branched dibasic acid metabolism: 1, 0
- Polyketide sugar unit biosynthesis: 1, 0
- Inositol phosphate metabolism: 1, 0
- glycocholate metabolism (bacteria): 1, 0
- methylglyoxal degradation VI: 1, 0
- superpathway of seleno-compound metabolism: 1, 0
- acetyl-CoA fermentation to butanoate II: 1, 0
- unsaturated, even numbered fatty acid beta-oxidation: 1, 0
- Butirosin and neomycin biosynthesis: 1, 0
- Biosynthesis of ansamycins: 1, 0
- colanic acid building blocks biosynthesis: 1, 0
- oxalate degradation II: 1, 0
- hydrogen oxidation II (aerobic, NAD): 1, 0
- N-Glycan biosynthesis: 1, 0
- Ether lipid metabolism: 1, 0
- hydrogen oxidation III (anaerobic, NADP): 1, 0
- UREA CYCLE: 1, 0
- Biosynthesis of unsaturated fatty acids: 1, 0
- Geraniol degradation: 1, 0
- superpathway of cytosolic glycolysis (plants), pyruvate dehydrogenase and TCA cycle: 1, 0
- superpathway of fatty acid biosynthesis II (plant): 1, 0
- superpathway of branched chain amino acid biosynthesis: 1, 0
- superpathway of phospholipid biosynthesis I (bacteria): 1, 0
- 1,5-anhydrofructose degradation: 1, 0
- sulfide oxidation III (persulfide dioxygenase): 1, 0
- ATP biosynthesis: 1, 0
- L-leucine degradation I: 1, 0

Biomass reaction Biomass_Bacteria: 54.613 H2O + 59.98 ATP + 0.001787 NAD + 4.5e-05 NADH + 0.000335 NADPH + 0.000112 NADP + 0.000168 CoA + 0.01128 NH3 + 0.000223 FAD + 0.000223 Pyridoxal phosphate + 0.000223 S-Adenosyl-L-methionine + 0.000279 Acetyl-CoA + 0.2557 L-Glutamate + 0.000223 Heme + 0.003008 Mn2+ + 0.5953 Glycine + 0.003008 Zn2+ + 0.4991 L-Alanine + 0.2091 GTP + 0.3334 L-Lysine + 0.2342 L-Aspartate + 0.000223 GSH + 0.00376 Sulfate + 0.2874 L-Arginine + 0.1298 CTP + 0.2557 L-Glutamine + 0.2097 L-Serine + 0.000223 TPP + 0.003008 Cu2+ + 0.1493 L-Methionine + 0.1401 UTP + 0.004512 Ca2+ + 0.05523 L-Tryptophan + 0.18 L-Phenylalanine + 0.134 L-Tyrosine + 3.1e-05 Malonyl-CoA + 9.8e-05 Succinyl-CoA + 0.08899 L-Cysteine + 0.000223 Tetrahydrofolate + 0.004512 Cl- + 0.4378 L-Leucine + 0.02481 dATP + 0.03327 Putrescine + 0.0921 L-Histidine + 0.000223 5-10-Methylenetetrahydrofolate + 0.2148 L-Proline + 0.2342 L-Asparagine + 0.003008 Co2+ + 0.4119 L-Valine + 0.2465 L-Threonine + 0.000223 10-Formyltetrahydrofolate + 0.000223 Chorismate + 0.000223 Riboflavin + 0.02561 dGTP + 0.007519 Mg + 0.006744 Spermidine + 0.2823 L-Isoleucine + 0.000223 5-Methyltetrahydrofolate + 0.02561 dCTP + 0.02481 TTP + 0.000223 Siroheme + 5.5e-05 Bactoprenyl diphosphate + 0.006767 Fe2+ + 0.006767 fe3 + 0.001345 two linked disacharide tripeptide murein units (uncrosslinked, middle of chain) + 0.000605 two disacharide linked murein units, tripeptide crosslinked tetrapeptide (A2pm->D-ala) (middle of chain) + 0.005381 two linked disacharide tetrapeptide murein units (uncrosslinked, middle of chain) + 0.005448 two disacharide linked murein units, tetrapeptide corsslinked tetrapeptide (A2pm->D-ala) (middle of chain) + 0.000673 three disacharide linked murein units (tetrapeptide crosslinked tetrapeptide (A2pm->D-ala) & tetrapeptide corsslinked tetrapeptide (A2pm->D-ala)) (middle of chain) => 59.81 ADP + 58.8062 Phosphate + 0.7498 PPi + 59.81 H+ + Biomass